Energy Production and Conversion in an organism or community that the file does not name
Subsystem of SRR9222407.asm1 (Gibbons-Lab/2021_microbiome_course_data), a genome-scale metabolic model of an organism or community that the file does not name. It holds 7 reactions and 6 genes.
The model file names no subsystems; reactions are grouped by the subsystem or pathway that their identifiers have in BiGG, VMH, KEGG or MetaCyc, so a group may be only a fragment of its pathway.

1. Acetolactate synthase (ACLS_a), EC 2.2.1.6
   H+ + Pyruvate + Thiamine diphosphate → CO2 + Hydroxy ethyl Thiamin diphosphate  (cytosol)
   Genes: k141_2272_24

2. FADH2 dehydrogenase (menaquinone 7 as acceptor) (FADH2D)
   Flavin adenine dinucleotide reduced + Menaquinone 7 → Flavin adenine dinucleotide oxidized + Menaquinol 7  (cytosol)
   Genes: k141_643_3

3. Isocitrate:NADP+ oxidoreductase (decarboxylating) (ICITRED)
   Isocitrate + Nicotinamide adenine dinucleotide phosphate ⇌ H+ + Nicotinamide adenine dinucleotide phosphate - reduced + Oxalosuccinate  (cytosol)
   Genes: k141_1079_3

4. Oxalosuccinate carboxy-lyase (2-oxoglutarate-forming) (OSUCCL)
   H+ + Oxalosuccinate → 2-Oxoglutarate + CO2  (cytosol)
   Genes: k141_1079_3

5. Phosphofructokinase (s7p) (PFK_4)
   ATP + Sedoheptulose 7-phosphate → ADP + Sedoheptulose 1,7-bisphosphate + H+  (cytosol)
   Genes: k141_3161_12

6. Pyruvate:menaquinone oxidoreductase (POX3)
   H2O + Menaquinone 7 + Pyruvate → Acetate + CO2 + Menaquinol 7  (cytosol)
   Genes: k141_2976_42

7. Succinate dehydrogenase dehydrogenase (menaquinone 8 as acceptor) (SUCD2)
   Flavin adenine dinucleotide oxidized + 2 H+ + Menaquinone 7 + Succinate → Flavin adenine dinucleotide reduced + Fumarate + Menaquinol 7  (cytosol)
   Genes: k141_49_9